A KEGG organism pathway
Organism: Alteromonas stellipolaris R10SW13 (Prokaryotes > Bacteria > other Gammaproteobacteria > Alteromonas)
Genes are placed on KEGG's reference pathway by orthology. The organism may not use every step.

Reaction sequence 1
(1) Sulfate => Adenylyl sulfate. ATP + Sulfate <=> Diphosphate + Adenylyl sulfate (R00529, EC 2.7.7.4). Catalysed by sulfate adenylyltransferase subunit 1: AVL56_09275; sulfate adenylyltransferase subunit 2: AVL56_09260.
(2) Adenylyl sulfate => 3'-Phosphoadenylyl sulfate. ATP + Adenylyl sulfate <=> ADP + 3'-Phosphoadenylyl sulfate (R00509, EC 2.7.1.25). Catalysed by adenylylsulfate kinase: AVL56_09265.
(3) 3'-Phosphoadenylyl sulfate => Sulfite. Thioredoxin + 3'-Phosphoadenylyl sulfate <=> Thioredoxin disulfide + Sulfite + Adenosine 3',5'-bisphosphate (R02021, EC 1.8.4.8). Catalysed by phosphoadenosine phosphosulfate reductase: AVL56_16620.
(4) Sulfite => Hydrogen sulfide. Hydrogen sulfide + 3 NADP+ + 3 H2O <=> Sulfite + 3 NADPH + 3 H+ (R00858, EC 1.8.1.2). Catalysed by sulfite reductase (NADPH) flavoprotein alpha-component: AVL56_16630, AVL56_17930; sulfite reductase (NADPH) hemoprotein beta-component: AVL56_16625.

Further reactions
- Hydrogen sulfide => L-Cysteine. O-Acetyl-L-serine + Hydrogen sulfide <=> L-Cysteine + Acetate (R00897, EC 2.5.1.47). Catalysed by cysteine synthase: AVL56_06000, AVL56_17540.

The pathway described above: Sulfur cycle - Alteromonas stellipolaris R10SW13
KEGG pathway aaw01320
Class: Pathway map

Modules complete in this genome
- Cysteine biosynthesis, serine => cysteine (M00021)
- Assimilatory sulfate reduction, sulfate => H2S (M00176)
